Biotin metabolism in Salmonella enterica subsp enterica serovar Montevideo str CT 02035321
Subsystem of AGORA2 Salmonella enterica subsp enterica serovar Montevideo str CT 02035321, a genome-scale metabolic model of Salmonella enterica subsp enterica serovar Montevideo str CT 02035321, version 2.01. It holds 17 reactions and 9 genes.

1. 8-amino-7-oxononanoate synthase (AOXSr), EC 2.3.1.47
   L-alanine + H+ + Pimeloyl-CoA <=> 8-Amino-7-oxononanoate + CO2 + CoA  (cytosol)
   MetaNetX MNXR733

2. adenosylmethionine-8-amino-7-oxononanoate transaminase (AMAOTr), EC 2.6.1.62
   8-Amino-7-oxononanoate + S-Adenosyl-L-methionine <=> S-Adenosyl-4-methylthio-2-oxobutanoate + 7,8-Diaminononanoate  (cytosol)
   Genes: 882860.3.2964.peg
   MetaNetX MNXR700

3. dethiobiotin synthase (DBTS), EC 6.3.3.3
   ATP + CO2 + 7,8-Diaminononanoate => ADP + Dethiobiotin + 3 H+ + phosphate  (cytosol)
   Genes: 882860.3.1107.peg or 882860.3.2968.peg
   MetaNetX MNXR1455

4. Biotin synthase (BTS4), EC 2.8.1.6
   S-Adenosyl-L-methionine + Dethiobiotin + Sulfur => Biotin + 5-Deoxyadenosine + H+ + L-methionine  (cytosol)
   Genes: 882860.3.2965.peg
   MetaNetX MNXR81823

5. Biotin sulfoxide reductase (BSORx), EC 1.-.-.-
   d-biotin d-sulfoxide + H+ + NADH => Biotin + H2O + NAD+  (cytosol)
   Genes: SEEM5321_RS07965
   MetaNetX MNXR26767

6. Biotin sulfoxide reductase (BSORy), EC 1.-.-.-
   d-biotin d-sulfoxide + H+ + NADPH => Biotin + H2O + NADP+  (cytosol)
   Genes: SEEM5321_RS07965
   MetaNetX MNXR26768

7. biotin-carboxyl-carrier-protein:carbon-dioxide ligase (ADP-forming) (BTNCLi)
   Holocarboxylase (biotin covalent bound to Lys residue of apoC) + ATP + Bicarbonate => ADP + Carboxybiotin-carboxyl-carrier protein + H+ + phosphate  (cytosol)
   Genes: SEEM5321_RS20515 and unknown gene and SEEM5321_RS01675 and SEEM5321_RS20510

8. Malonyl-CoA methyltransferase BioC (MALCOAMT), EC 2.1.1.197
   S-Adenosyl-L-methionine + Malonyl-CoA => S-Adenosyl-L-homocysteine + Malonyl-CoA methyl ester  (cytosol)

9. Malonyl-CoA condensation catalyzed by FabH (MALCOACD)
   H+ + Malonyl-[acyl-carrier protein] + Malonyl-CoA methyl ester => 3-ketoglutaryl-ACP methyl ester + CO2 + CoA  (cytosol)

10. 3-ketoacyl-ACP-reductase (FabG) (3OAACPR1)
   3-ketoglutaryl-ACP methyl ester + H+ + NADPH => 3-hydroxyglutaryl-ACP methyl ester + NADP+  (cytosol)

11. 3-hydroxyacyl-ACP-dehydratase (FabZ) (3HACPR1)
   3-hydroxyglutaryl-ACP methyl ester => Enoylglutaryl-ACP methyl ester + H2O  (cytosol)

12. Enoyl-ACP-reductase (FabI) (EACPR1)
   Enoylglutaryl-ACP methyl ester + H+ + NADPH => Glutaryl-ACP methyl ester + NADP+  (cytosol)

13. Glutaryl-ACP condensation catalyzed by FabB or FabF (GACPCD)
   Glutaryl-ACP methyl ester + H+ + Malonyl-[acyl-carrier protein] => 3-ketopimeloyl-ACP methyl ester + acyl carrier protein + CO2  (cytosol)

14. 3-ketoacyl-ACP-reductase (FabG) (3OAACPR2)
   3-ketopimeloyl-ACP methyl ester + H+ + NADPH => 3-hydroxypimeloyl-ACP methyl ester + NADP+  (cytosol)

15. 3-hydroxyacyl-ACP-dehydratase (FabZ) (3HACPR2)
   3-hydroxypimeloyl-ACP methyl ester => Enoylpimeloyl-ACP methyl ester + H2O  (cytosol)

16. Enoyl-ACP-reductase (FabI) (EACPR2)
   Enoylpimeloyl-ACP methyl ester + H+ + NADPH => NADP+ + Pimeloyl-ACP methyl ester  (cytosol)

17. Cleavage of ester from pimeloyl-ACP methyl ester (BioH) (PMACPME), EC 3.1.1.85
   H2O + Pimeloyl-ACP methyl ester => H+ + methanol + Pimeloyl-ACP  (cytosol)
   Genes: 882860.3.3123_4.peg

Genes: 882860.3.2964.peg, SEEM5321_RS07965, SEEM5321_RS20515, SEEM5321_RS01675, SEEM5321_RS20510, 882860.3.2965.peg, 882860.3.1107.peg, 882860.3.2968.peg, 882860.3.3123_4.peg